Model Exported from COBRA Toolbox (hongzhonglu/yeast_GEM_multi_omics_analysis): Arginine and proline metabolism
Organism: Saccharomyces cerevisiae S288C
26 reactions and 14 genes.

1. adenosylmethionine decarboxylase
   H+ + S-adenosyl-L-methionine → CO2 + S-adenosylmethioninamine  (cytoplasm)
   Genes: SPE2

2. spermidine synthase
   putrescine + S-adenosylmethioninamine → 5'-S-methyl-5'-thioadenosine + H+ + spermidine  (cytoplasm)
   Genes: SPE3

3. deoxyhypusine synthase, cytosolic/mitochondrial
   H2O + spermidine + ubiquinone-6 → 4-aminobutanal + trimethylenediamine + ubiquinol-6  (cytoplasm)
   Genes: DYS1

4. 4-Aminobutyraldehyde:NAD+ oxidoreductase
   4-aminobutanal + H2O + NADP(+) ⇌ gamma-aminobutyrate + 2 H+ + NADPH  (cytoplasm)
   Genes: HFD1
   Note: added after new annotation (PR #142)

5. 4-aminobutanal:NAD+ 1-oxidoreductase; 4-aminobutyraldehyde:NAD+ oxidoreductase
   4-aminobutanal + H2O + NAD → gamma-aminobutyrate + 2 H+ + NADH  (cytoplasm)
   Genes: HFD1
   Note: added after new annotation (PR #142)

6. spermine synthase
   S-adenosylmethioninamine + spermidine → 5'-S-methyl-5'-thioadenosine + H+ + spermine  (cytoplasm)
   Genes: SPE4

7. poylamine oxidase
   H2O + oxygen + spermine → 3-aminopropanal + hydrogen peroxide + spermidine  (cytoplasm)
   Genes: FMS1

8. spermidine acetyltransferase
   acetyl-CoA + spermidine → CoA + H+ + N(1)-acetylspermidine  (cytoplasm)

9. polyamine oxidase
   H2O + N(1)-acetylspermidine + oxygen → 3-aminopropanal + hydrogen peroxide + N-acetylputrescine  (cytoplasm)
   Genes: FMS1

10. diamine transaminase
   acetyl-CoA + spermine → CoA + H+ + N(1)-acetylspermine  (cytoplasm)
   Genes: PAA1

11. poylamine oxidase
   H2O + N(1)-acetylspermine + oxygen → 3-aminopropanal + hydrogen peroxide + N(1)-acetylspermidine  (cytoplasm)
   Genes: FMS1

12. Aminobutyraldehyde dehydrogenase
   4-aminobutanal + H2O + NAD → gamma-aminobutyrate + 2 H+ + NADH  (cytoplasm)
   Genes: ALD4

13. L-erythro-4-hydroxyglutamate:2-oxoglutarate aminotransferase
   2-oxoglutarate + erythro-4-hydroxy-L-glutamic acid → 4-hydroxy-2-oxoglutarate + L-glutamate  (cytoplasm)
   Genes: AAT2

14. glutamate 5-kinase
   ATP + L-glutamate → ADP + L-gamma-glutamyl phosphate  (cytoplasm)
   Genes: PRO1

15. glutamate-5-semialdehyde dehydrogenase
   H+ + L-gamma-glutamyl phosphate + NADPH → L-glutamic 5-semialdehyde + NADP(+) + phosphate  (cytoplasm)
   Genes: PRO2

16. L-glutamate 5-semialdehyde dehydratase
   L-glutamic 5-semialdehyde ⇌ 1-pyrroline-5-carboxylate + H+ + H2O  (cytoplasm)

17. pyrroline-5-carboxylate reductase
   1-pyrroline-5-carboxylate + 2 H+ + NADPH → L-proline + NADP(+)  (cytoplasm)
   Genes: PRO3

18. L-erythro-4-hydroxyglutamate:2-oxoglutarate aminotransferase
   2-oxoglutarate + erythro-4-hydroxy-L-glutamic acid → 4-hydroxy-2-oxoglutarate + L-glutamate  (cytoplasm)
   Genes: AAT2

19. ornithine transaminase
   2-oxoglutarate + ornithine → L-glutamate + L-glutamic 5-semialdehyde  (cytoplasm)
   Genes: CAR2

20. proline oxidase (NAD)
   FAD + L-proline → 1-pyrroline-5-carboxylate + FADH2  (cytoplasm)
   Genes: PUT1

21. L-1-pyrroline-3-hydroxy-5-carboxylate spontaneous conversion to L-4-hydroxyglutamate semialdehyde
   1-pyrroline-3-hydroxy-5-carboxylic acid + H+ + H2O → L-4-hydroxyglutamic semialdehyde  (cytoplasm)

22. N4-Acetylaminobutanal:NAD+ oxidoreductase
   H2O + NAD + N4-Acetylaminobutanal ⇌ 2 H+ + NADH + 4-Acetamidobutanoate  (cytoplasm)
   Genes: HFD1
   Note: added after new annotation (PR #142)

23. R07420
   N-phosphocreatine → phosphate + creatinine  (cytoplasm)

24. ATP:L-arginine Nomega-phosphotransferase
   ADP + H+ + N(omega)-phospho-L-arginine ⇌ ATP + L-arginine  (cytoplasm)

25. L-hydroxyproline reductase (NADP)
   1-pyrroline-3-hydroxy-5-carboxylic acid + 2 H+ + NADPH → NADP(+) + trans-4-hydroxy-L-proline  (cytoplasm)
   Genes: PRO3

26. trans-4-hydroxy-L-proline dehydrogenase
   NAD + trans-4-hydroxy-L-proline ⇌ 1-pyrroline-3-hydroxy-5-carboxylic acid + 2 H+ + NADH  (cytoplasm)
   Genes: PRO3
   Note: New rxns from databases curation (PR #304)